Reactions with no subsystem in Limosilactobacillus reuteri subsp. reuteri JCM 1112 = DSM 20016 (part 2 of 2)
Subsystem of Lactobacillus reuteri DSM 20016 (Tjmoutinho/Lactobacillus), a genome-scale metabolic model of Limosilactobacillus reuteri subsp. reuteri JCM 1112 = DSM 20016. It holds 278 reactions and 202 genes.

141. D-mannose-6-phosphate aldose-ketose-isomerase (rxn00559_c), EC 5.3.1.8
   D-mannose-6-phosphate <=> D-fructose-6-phosphate  (cytosol)
   Genes: 557436_._4_._peg_._1591 or 557436_._4_._peg_._1593

142. D-glucose-6-phosphate aldose-ketose-isomerase (rxn00558_c), EC 5.3.1.9
   D-glucose-6-phosphate <=> D-fructose-6-phosphate  (cytosol)
   Genes: 557436_._4_._peg_._432

143. beta-D-fructose-2,6-bisphosphate 2-phosphohydrolase (rxn00550_c), EC 3.1.3.46
   H2O + D-Fructose 2,6-bisphosphate <=> Phosphate + 2 H+ + D-fructose-6-phosphate  (cytosol)
   Genes: 557436_._4_._peg_._1038

144. Maltodextrin glucosidase (maltoheptaose) (rxn08936_c)
   H2O + Maltoheptaose <=> D-Glucose + Maltohexaose  (cytosol)
   Genes: 557436_._4_._peg_._87

145. Gal-beta1->3GalNAc-beta1->4Gal-beta1->4Glc-beta1->1'Cer galactohydrolase (rxn03462_c), EC 3.2.1.23
   H2O + GA1 <=> Galactose + GA2  (cytosol)
   Genes: 557436_._4_._peg_._1096

146. ATP:nucleoside-phosphate phosphotransferase (rxn05814_c), EC 2.7.4.4
   ATP + Nucleoside phosphate <=> ADP + NDP  (cytosol)
   Genes: 557436_._4_._peg_._1187 or 557436_._4_._peg_._1656

147. myristoyl-lipoteichoic acid synthesis (n=24), unlinked, D-alanine substituted (rxn10317_c)
   24 ATP + 24 D-Alanine + Myristoyllipoteichoic acid (n=24), linked, unsubstituted => 24 PPi + 24 AMP + 50 H+ + Myristoyllipoteichoic acid (n=24), linked, D-alanine substituted  (cytosol)
   Genes: 557436_._4_._peg_._258

148. L-Serine hydro-lyase (adding homocysteine) (rxn00953_c), EC 4.2.1.22
   L-Serine + Homocysteine <=> H2O + Cystathionine  (cytosol)
   Genes: 557436_._4_._peg_._1569 or 557436_._4_._peg_._1569

149. diacylglycerol kinase (n-C14:1) (rxn08296_c), EC 2.7.1.107
   ATP + 1,2-Diacyl-sn-glycerol ditetradec-7-enoyl <=> ADP + 1,2-ditetradec-7-enoyl-sn-glycerol 3-phosphate  (cytosol)
   Genes: 557436_._4_._peg_._751

150. CDP-diacylglycerol synthetase (n-C14:1) (rxn08308_c), EC 2.7.7.41
   CTP + 1,2-ditetradec-7-enoyl-sn-glycerol 3-phosphate <=> PPi + H+ + CDP-1,2-ditetradec-7-enoylglycerol  (cytosol)
   Genes: 557436_._4_._peg_._702

151. O3-acetyl-L-serine:thiosulfate 2-amino-2-carboxyethyltransferase (reducing, L-cysteine-forming) (rxn05733_c), EC 2.5.1.47, 2.5.1.49
   H2S2O3 + O-Acetyl-L-serine + trdrd => Acetate + H+ + Sulfite + L-Cysteine + trdox  (cytosol)
   Genes: 557436_._4_._peg_._1809

152. NADH dehydrogenase (menaquinone-8 & 0 protons) (rxn08971_c), EC 1.6.5.3
   NADH + H+ + Menaquinone 8 => NAD + Menaquinol 8  (cytosol)
   Genes: 557436_._4_._peg_._524

153. quinone reductase (rxn08976_c), EC 1.6.5.2, 1.6.5.3
   NADH + H+ + 2-Demethylmenaquinone 8 <=> NAD + 2-Demethylmenaquinol 8  (cytosol)
   Genes: 557436_._4_._peg_._524

154. rxn03185 (rxn03185_c), EC 2.4.99.8
   CMP-N-acetylneuraminate + GD1a <=> CMP + H+ + GT1b  (cytosol)
   Genes: 557436_._4_._peg_._1192

155. rxn02687 (rxn02687_c), EC 1.1.1.379, 1.2.1.-
   NAD + (R)-Mandelate <=> NADH + H+ + Benzoylformate  (cytosol)
   Genes: 557436_._4_._peg_._633

156. 2-Aryl-2-methylmalonate carboxy-lyase (rxn03509_c), EC 4.1.1.76
   H+ + 2-Aryl-2-methylmalonate <=> CO2 + 2-Arylpropionate  (cytosol)
   Genes: 557436_._4_._peg_._509

157. ATP:sedoheptulose 1-phosphotransferase (rxn02703_c), EC 2.7.1.3
   ATP + Volemulose <=> ADP + Sedoheptulose 1-phosphate  (cytosol)
   Genes: 557436_._4_._peg_._1637

158. reduced-riboflavin:NAD+ oxidoreductase (rxn08521_c), EC 1.5.1.30, 1.5.1.41
   NADH + 2 H+ + Riboflavin <=> NAD + Reduced riboflavin  (cytosol)
   Genes: 557436_._4_._peg_._1195

159. 2-Acetolactate carboxy-lyase (rxn02113_c), EC 4.1.1.5
   H+ + ALCTT => CO2 + ACTN  (cytosol)
   Genes: 557436_._4_._peg_._139

160. NAD kinase (dTTP) (rxn10060_c), EC 2.7.1.23
   NAD + TTP <=> NADP + H+ + dTDP  (cytosol)
   Genes: 557436_._4_._peg_._588

161. methionyl aminopeptidase (rxn12638_c)
   H2O + gly-pro-L => Glycine + L-Proline  (cytosol)
   Genes: 557436_._4_._peg_._1399 or 557436_._4_._peg_._1199

162. lactate oxidation (rxn08792_c), EC 1.1.2.3
   L-Lactate + Ubiquinone-8 => Pyruvate + Ubiquinol-8  (cytosol)
   Genes: 557436_._4_._peg_._1286 or 557436_._4_._peg_._1408 or 557436_._4_._peg_._1926 or 557436_._4_._peg_._202 or 557436_._4_._peg_._729 or 557436_._4_._peg_._915

163. 2-Acetolactate pyruvate-lyase (carboxylating) (rxn02185_c), EC 2.2.1.6
   TPP + ALCTT <=> Pyruvate + 2-Hydroxyethyl-ThPP  (cytosol)
   Genes: 557436_._4_._peg_._138

164. isopentadecanoyl-Diacylglycerol kinase (rxn10256_c), EC 2.7.1.107
   ATP + 1,2-Diisopentadecanoyl-sn-glycerol <=> ADP + 1,2-diisopentadecanoyl-sn-glycerol 3-phosphate  (cytosol)
   Genes: 557436_._4_._peg_._751

165. isopentadecanoyl-phosphatidate cytidylyltransferase (rxn10223_c), EC 2.7.7.41
   CTP + 1,2-diisopentadecanoyl-sn-glycerol 3-phosphate <=> PPi + H+ + CDP-1,2-diisopentadecanoylglycerol  (cytosol)
   Genes: 557436_._4_._peg_._702

166. Biuret amidohydrolase (rxn03848_c), EC 3.5.1.84
   H2O + H+ + Biuret <=> CO2 + NH3 + Urea  (cytosol)
   Genes: 557436_._4_._peg_._1237 or 557436_._4_._peg_._645

167. diacylglycerol kinase (n-C18:1) (rxn08300_c), EC 2.7.1.107
   ATP + 1,2-Diacyl-sn-glycerol dioctadec-11-enoyl <=> ADP + 1,2-dioctadec-11-enoyl-sn-glycerol 3-phosphate  (cytosol)
   Genes: 557436_._4_._peg_._751

168. CDP-diacylglycerol synthetase (n-C18:1) (rxn08312_c), EC 2.7.7.41
   CTP + 1,2-dioctadec-11-enoyl-sn-glycerol 3-phosphate <=> PPi + H+ + CDP-1,2-dioctadec-11-enoylglycerol  (cytosol)
   Genes: 557436_._4_._peg_._702

169. diacylglycerol kinase (n-C16:0) (rxn08297_c), EC 2.7.1.107
   ATP + 1,2-Diacyl-sn-glycerol dihexadecanoyl <=> ADP + 1,2-dihexadecanoyl-sn-glycerol 3-phosphate  (cytosol)
   Genes: 557436_._4_._peg_._751

170. CDP-diacylglycerol synthetase (n-C16:0) (rxn08309_c), EC 2.7.7.41
   CTP + 1,2-dihexadecanoyl-sn-glycerol 3-phosphate <=> PPi + H+ + CDP-1,2-dihexadecanoylglycerol  (cytosol)
   Genes: 557436_._4_._peg_._702

171. isopentadecanoyl-lipoteichoic acid synthesis (n=24), unlinked, D-alanine substituted (rxn10322_c)
   24 ATP + 24 D-Alanine + Isopentadecanoyllipoteichoic acid (n=24), linked, unsubstituted => 24 PPi + 24 AMP + 48 H+ + Isopentadecanoyllipoteichoic acid (n=24), linked, D-alanine substituted  (cytosol)
   Genes: 557436_._4_._peg_._258

172. 14-methyl-trans-pentadec-2-enoyl-ACP:NAD+ oxidoreductase (A-specific) (rxn05450_c), EC 1.3.1.0
   NADH + H+ + 14-methyl-trans-pentadec-2-enoyl-ACP => NAD + 14-methyl-pentadecanoyl-ACP  (cytosol)
   Genes: 557436_._4_._peg_._988

173. Undecaprenyl-diphospho-N-acetylmuramoyl-(N-acetylglucosamine)- (rxn03406_c), EC 6.3.1.2
   ATP + NH3 + Undecaprenyl-diphospho-N-acetylmuramoyl-(N-acetylglucosamine)-L-alanyl-D-glutamyl-L-lysyl-D-alanyl-D-alanine => ADP + Phosphate + H+ + Undecaprenyl-diphospho-N-acetylmuramoyl-(N-acetylglucosamine)-L-alanyl-D-glutaminyl-L-lysyl-D-alanyl-D-alanine  (cytosol)
   Genes: 557436_._4_._peg_._1215

174. 10-methyl-trans-undec-2-enoyl-ACP:NAD+ oxidoreductase (A-specific) (rxn05448_c), EC 1.3.1.0
   NADH + H+ + 10-methyl-trans-undec-2-enoyl-ACP => NAD + 10-methyl-undecanoyl-ACP  (cytosol)
   Genes: 557436_._4_._peg_._988

175. 10-methyl-undecanoyl-ACP:malonyl-[acyl-carrier-protein] C-acyltransferase (decarboxylating) (rxn05425_c), EC 2.3.1.0
   Malonyl-acyl-carrierprotein- + 10-methyl-undecanoyl-ACP => CO2 + ACP + 12-methyl-3-oxo-tridecanoyl-ACP  (cytosol)
   Genes: 557436_._4_._peg_._994 and 557436_._4_._peg_._998

176. 6-methyl-trans-hept-2-enoyl-ACP:NAD+ oxidoreductase (A-specific) (rxn05446_c), EC 1.3.1.0
   NADH + H+ + 6-methyl-trans-hept-2-enoyl-ACP => NAD + 6-methyl-heptanoyl-ACP  (cytosol)
   Genes: 557436_._4_._peg_._988

177. 6-methyl-heptanoyl-ACP:malonyl-[acyl-carrier-protein] C-acyltransferase (decarboxylating) (rxn05417_c), EC 2.3.1.0
   Malonyl-acyl-carrierprotein- + 6-methyl-heptanoyl-ACP => CO2 + ACP + 8-methyl-3-oxo-nonanoyl-ACP  (cytosol)
   Genes: 557436_._4_._peg_._994 and 557436_._4_._peg_._998

178. guanylate kinase (GMP:dATP) (rxn09562_c)
   H+ + dATP + GMP <=> GDP + dADP  (cytosol)
   Genes: 557436_._4_._peg_._1187 or 557436_._4_._peg_._1656

179. rxn03282 (rxn03282_c), EC 1.1.1.1
   NAD + 5beta-Cholestane-3alpha,7alpha,26-triol <=> NADH + H+ + 3alpha,7alpha-Dihydroxy-5beta-cholestan-26-al  (cytosol)
   Genes: 557436_._4_._peg_._1511 or 557436_._4_._peg_._1550 or 557436_._4_._peg_._1607 or 557436_._4_._peg_._330

180. Isomaltose 6-alpha-D-glucanohydrolase (rxn01259_c), EC 3.2.1.10
   H2O + Brachiose => 2 D-Glucose  (cytosol)
   Genes: 557436_._4_._peg_._87

181. RNA transcription (rxn13784_c)
   => RNA transcription  (cytosol)
   Genes: 557436_._4_._peg_._1170 and 557436_._4_._peg_._1472 and 557436_._4_._peg_._1506 and 557436_._4_._peg_._1507 and 557436_._4_._peg_._1966 and 557436_._4_._peg_._20 and 557436_._4_._peg_._21 and 557436_._4_._peg_._707 and 557436_._4_._peg_._757

182. N-Methylhexanamide amidohydrolase (rxn02584_c), EC 3.5.1.39
   H2O + N-Methylhexanamide <=> Methanamine + Hexanoate  (cytosol)
   Genes: 557436_._4_._peg_._537

183. alpha-D-Hexose 1-phosphate 1,6-phosphomutase (rxn02379_c), EC 5.4.2.2
   alpha-D-Hexose 1-phosphate <=> alpha-D-Hexose 6-phosphate  (cytosol)
   Genes: 557436_._4_._peg_._58

184. Acetyl-CoA:maltose O-acetyltransferase (rxn01133_c), EC 2.3.1.79
   Acetyl-CoA + Maltose => CoA + Acetyl-maltose  (cytosol)
   Genes: 557436_._4_._peg_._498

185. isotetradecanoyl-lipoteichoic acid synthesis (n=24), unlinked, D-alanine substituted (rxn10321_c)
   24 ATP + 24 D-Alanine + Isotetradecanoyllipoteichoic acid (n=24), linked, unsubstituted => 24 PPi + 24 AMP + 48 H+ + Isotetradecanoyllipoteichoic acid (n=24), linked, D-alanine substituted  (cytosol)
   Genes: 557436_._4_._peg_._258

186. aminopeptidase (rxn12643_c), EC 3.4.13.18
   H2O + Ala-Leu => L-Alanine + L-Leucine  (cytosol)
   Genes: 557436_._4_._peg_._1399 or 557436_._4_._peg_._1199

187. Secondary_alcohol:NAD+ oxidoreductase (rxn05872_c), EC 1.1.1.1
   NAD + Secondary alcohol <=> NADH + H+ + Ketone  (cytosol)
   Genes: 557436_._4_._peg_._1511 or 557436_._4_._peg_._1550 or 557436_._4_._peg_._1607 or 557436_._4_._peg_._330

188. myristoyl-lipoteichoic acid synthesis (n=24), linked, glucose substituted (rxn10299_c), EC 2.4.1.52
   24 UDP-glucose + Myristoyllipoteichoic acid (n=24), linked, unsubstituted <=> 24 UDP + Myristoyllipoteichoic acid (n=24), linked, glucose substituted  (cytosol)
   Genes: 557436_._4_._peg_._84 or 557436_._4_._peg_._85

189. Protein biosynthesis (rxn13782_c)
   => Protein biosynthesis  (cytosol)
   Genes: (557436_._4_._peg_._1088 or 557436_._4_._peg_._1485) and (557436_._4_._peg_._1223 or 557436_._4_._peg_._314) and (557436_._4_._peg_._1848 or 557436_._4_._peg_._1867) and 557436_._4_._peg_._102 and 557436_._4_._peg_._11 and 557436_._4_._peg_._1160 and 557436_._4_._peg_._1165 and 557436_._4_._peg_._1176 and 557436_._4_._peg_._1183 and 557436_._4_._peg_._1201 and 557436_._4_._peg_._1203 and 557436_._4_._peg_._1214 and 557436_._4_._peg_._1230 and 557436_._4_._peg_._1231 and 557436_._4_._peg_._1242 and 557436_._4_._peg_._1253 and 557436_._4_._peg_._1254 and 557436_._4_._peg_._1284 and 557436_._4_._peg_._1309 and 557436_._4_._peg_._1455 and 557436_._4_._peg_._1456 and 557436_._4_._peg_._1457 and 557436_._4_._peg_._1465 and 557436_._4_._peg_._1466 and 557436_._4_._peg_._1471 and 557436_._4_._peg_._1473 and 557436_._4_._peg_._1474 and 557436_._4_._peg_._1475 and 557436_._4_._peg_._1479 and 557436_._4_._peg_._1480 and 557436_._4_._peg_._1481 and 557436_._4_._peg_._1482 and 557436_._4_._peg_._1483 and 557436_._4_._peg_._1484 and 557436_._4_._peg_._1486 and 557436_._4_._peg_._1487 and 557436_._4_._peg_._1488 and 557436_._4_._peg_._1489 and 557436_._4_._peg_._1490 and 557436_._4_._peg_._1491 and 557436_._4_._peg_._1492 and 557436_._4_._peg_._1493 and 557436_._4_._peg_._1494 and 557436_._4_._peg_._1495 and 557436_._4_._peg_._1496 and 557436_._4_._peg_._1497 and 557436_._4_._peg_._1498 and 557436_._4_._peg_._1499 and 557436_._4_._peg_._1502 and 557436_._4_._peg_._1503 and 557436_._4_._peg_._154 and 557436_._4_._peg_._1883 and 557436_._4_._peg_._1909 and 557436_._4_._peg_._1967 and 557436_._4_._peg_._212 and 557436_._4_._peg_._219 and 557436_._4_._peg_._242 and 557436_._4_._peg_._275 and 557436_._4_._peg_._280 and 557436_._4_._peg_._311 and 557436_._4_._peg_._318 and 557436_._4_._peg_._322 and 557436_._4_._peg_._515 and 557436_._4_._peg_._519 and 557436_._4_._peg_._548 and 557436_._4_._peg_._613 and 557436_._4_._peg_._662 and 557436_._4_._peg_._663 and 557436_._4_._peg_._695 and 557436_._4_._peg_._7 and 557436_._4_._peg_._738 and 557436_._4_._peg_._742 and 557436_._4_._peg_._754 and 557436_._4_._peg_._755 and 557436_._4_._peg_._9

190. isohexadecanoyl-Diacylglycerol kinase (rxn10258_c), EC 2.7.1.107
   ATP + 1,2-Diisohexadecanoyl-sn-glycerol <=> ADP + 1,2-diisohexadecanoyl-sn-glycerol 3-phosphate  (cytosol)
   Genes: 557436_._4_._peg_._751

191. isohexadecanoyl-phosphatidate cytidylyltransferase (rxn10225_c), EC 2.7.7.41
   CTP + 1,2-diisohexadecanoyl-sn-glycerol 3-phosphate <=> PPi + H+ + CDP-1,2-diisohexadecanoylglycerol  (cytosol)
   Genes: 557436_._4_._peg_._702

192. palmitoyl-lipoteichoic acid synthesis (n=24), unlinked, D-alanine substituted (rxn10316_c)
   24 ATP + 24 D-Alanine + Palmitoyllipoteichoic acid (n=24), linked, unsubstituted => 24 PPi + 24 AMP + 48 H+ + Palmitoyllipoteichoic acid (n=24), linked, D-alanine substituted  (cytosol)
   Genes: 557436_._4_._peg_._258

193. isohexadecanoyl-lipoteichoic acid synthesis (n=24), unlinked, D-alanine substituted (rxn10324_c)
   24 ATP + 24 D-Alanine + Isohexadecanoyllipoteichoic acid (n=24), linked, unsubstituted => 24 PPi + 24 AMP + 48 H+ + Isohexadecanoyllipoteichoic acid (n=24), linked, D-alanine substituted  (cytosol)
   Genes: 557436_._4_._peg_._258

194. Maltodextrin glucosidase (dextrin) (rxn09989_c)
   5 H2O + Dextrin => 6 D-Glucose  (cytosol)
   Genes: 557436_._4_._peg_._87

195. anteisopentadecanoyl-lipoteichoic acid synthesis (n=24), linked, glucose substituted (rxn10305_c), EC 2.4.1.52
   24 UDP-glucose + Anteisopentadecanoyllipoteichoic acid (n=24), linked, unsubstituted <=> 24 UDP + Anteisopentadecanoyllipoteichoic acid (n=24), linked, glucose substituted  (cytosol)
   Genes: 557436_._4_._peg_._84 or 557436_._4_._peg_._85

196. UDPglucosamine 4-epimerase (rxn02737_c), EC 5.1.3.16
   UDP-glucosamine <=> UDP-galactosamine  (cytosol)
   Genes: 557436_._4_._peg_._348

197. ATP:erythritol 4-phosphotransferase (rxn01754_c), EC 2.7.1.27
   ATP + Phycite <=> ADP + D-Erythritol 4-phosphate  (cytosol)
   Genes: 557436_._4_._peg_._1074

198. 3-Oxooctodecanoyl-ACP:malonyl-[acyl-carrier-protein] C-acyltransferase (decarboxylating) (rxn05460_c), EC 2.3.1.0
   hexadecanoyl-acp + Malonyl-acyl-carrierprotein- => CO2 + ACP + 3-Oxooctodecanoyl-ACP  (cytosol)
   Genes: 557436_._4_._peg_._994 and 557436_._4_._peg_._998

199. rxn04132 (rxn04132_c)
   H2O + 5-Hydroxyisourate => CO2 + H+ + (R)-Allantoin  (cytosol)

200. L-Lactate dehydrogenase (menaquinone) (rxn08793_c), EC 1.1.2.3
   L-Lactate + Menaquinone 8 => Pyruvate + Menaquinol 8  (cytosol)
   Genes: 557436_._4_._peg_._1286 or 557436_._4_._peg_._1408 or 557436_._4_._peg_._1926 or 557436_._4_._peg_._202 or 557436_._4_._peg_._729 or 557436_._4_._peg_._915

201. ATP:viomycin O-phosphotransferase (rxn02576_c), EC 2.7.1.103
   ATP + Viomycin <=> ADP + H+ + O-Phosphoviomycin  (cytosol)
   Genes: 557436_._4_._peg_._751

202. anteisopentadecanoyl-Diacylglycerol kinase (rxn10257_c), EC 2.7.1.107
   ATP + 1,2-Dianteisopentadecanoyl-sn-glycerol <=> ADP + 1,2-dianteisopentadecanoyl-sn-glycerol 3-phosphate  (cytosol)
   Genes: 557436_._4_._peg_._751

203. anteisopentadecanoyl-phosphatidate cytidylyltransferase (rxn10224_c), EC 2.7.7.41
   CTP + 1,2-dianteisopentadecanoyl-sn-glycerol 3-phosphate <=> PPi + H+ + CDP-1,2-dianteisopentadecanoylglycerol  (cytosol)
   Genes: 557436_._4_._peg_._702

204. anteisopentadecanoyl-lipoteichoic acid synthesis (n=24), unlinked, D-alanine substituted (rxn10323_c)
   24 ATP + 24 D-Alanine + Anteisopentadecanoyllipoteichoic acid (n=24), linked, unsubstituted => 24 PPi + 24 AMP + 47 H+ + Anteisopentadecanoyllipoteichoic acid (n=24), linked, D-alanine substituted  (cytosol)
   Genes: 557436_._4_._peg_._258

205. Se-Adenosylselenohomocysteine hydrolase (rxn03378_c), EC 3.3.1.1
   H2O + Se-Adenosylselenohomocysteine <=> Adenosine + Selenohomocysteine  (cytosol)
   Genes: 557436_._4_._peg_._1445

206. L-Serine hydro-lyase (adding homocysteine) (rxn03380_c), EC 4.2.1.22
   L-Serine + Selenohomocysteine <=> H2O + Selenocystathionine  (cytosol)
   Genes: 557436_._4_._peg_._1569

207. ATP:protein-L-histidine N(pi)-phosphotransferase (rxn06197_c), EC 2.7.13.1
   ATP + Protein histidine <=> ADP + H+ + Protein N-pros-phosphohistidine  (cytosol)
   Genes: 557436_._4_._peg_._1751 or 557436_._4_._peg_._575

208. isotetradecanoyl-lipoteichoic acid synthesis (n=24), linked, glucose substituted (rxn10303_c), EC 2.4.1.52
   24 UDP-glucose + Isotetradecanoyllipoteichoic acid (n=24), linked, unsubstituted <=> 24 UDP + Isotetradecanoyllipoteichoic acid (n=24), linked, glucose substituted  (cytosol)
   Genes: 557436_._4_._peg_._84 or 557436_._4_._peg_._85

209. rxn06750 (rxn06750_c), EC 2.4.99.8
   CMP-N-acetylneuraminate + GM2 <=> CMP + H+ + GD2  (cytosol)
   Genes: 557436_._4_._peg_._1192

210. 4-methyl-trans-pent-2-enoyl-ACP:NAD+ oxidoreductase (A-specific) (rxn05445_c), EC 1.3.1.0
   NADH + H+ + 4-methyl-trans-pent-2-enoyl-ACP => NAD + 4-methyl-pentanoyl-ACP  (cytosol)
   Genes: 557436_._4_._peg_._988

211. 4-methyl-pentanoyl-ACP:malonyl-[acyl-carrier-protein] C-acyltransferase (decarboxylating) (rxn05413_c), EC 2.3.1.0
   Malonyl-acyl-carrierprotein- + 4-methyl-pentanoyl-ACP => CO2 + ACP + 6-methyl-3-oxo-heptanoyl-ACP  (cytosol)
   Genes: 557436_._4_._peg_._994 and 557436_._4_._peg_._998

212. 12-methyl-trans-tridec-2-enoyl-ACP:NAD+ oxidoreductase (A-specific) (rxn05449_c), EC 1.3.1.0
   NADH + H+ + 12-methyl-trans-tridec-2-enoyl-ACP => NAD + 12-methyl-tridecanoyl-ACP  (cytosol)
   Genes: 557436_._4_._peg_._988

213. 12-methyl-tridecanoyl-ACP:malonyl-[acyl-carrier-protein] C-acyltransferase (decarboxylating) (rxn05429_c), EC 2.3.1.0
   Malonyl-acyl-carrierprotein- + 12-methyl-tridecanoyl-ACP => CO2 + ACP + 14-methyl-3-oxo-pentadecanoyl-ACP  (cytosol)
   Genes: 557436_._4_._peg_._994 and 557436_._4_._peg_._998

214. [Protein]-L-serine epimerase (rxn06870_c), EC 5.1.1.16
   Protein serine <=> [Protein]-D-serine  (cytosol)
   Genes: 557436_._4_._peg_._556

215. CMP-N-acetylneuraminate:alpha-N-acetylneuraminyl-2,3-beta-D-galactoside alpha-2,8-N-acetylneuraminyltransferase (rxn06728_c), EC 2.4.99.8
   CMP-N-acetylneuraminate + alpha-N-Acetylneuraminyl-2,3-beta-D-galactosyl-R <=> CMP + H+ + alpha-N-Acetylneuraminyl-2,8-alpha-N-acetylneuraminyl-2,3-beta-D- galactosyl-R  (cytosol)
   Genes: 557436_._4_._peg_._1192

216. isohexadecanoyl-lipoteichoic acid synthesis (n=24), linked, glucose substituted (rxn10306_c), EC 2.4.1.52
   24 UDP-glucose + Isohexadecanoyllipoteichoic acid (n=24), linked, unsubstituted <=> 24 UDP + Isohexadecanoyllipoteichoic acid (n=24), linked, glucose substituted  (cytosol)
   Genes: 557436_._4_._peg_._84 or 557436_._4_._peg_._85

217. Lysolecithin 2,3-acylmutase (rxn02391_c), EC 5.4.1.1
   3-Lysolecithin <=> 2-Lysolecithin  (cytosol)
   Genes: 557436_._4_._peg_._390 or 557436_._4_._peg_._421

218. 3-Hydroxy-2-methylpropanoate:NAD+ oxidoreductase (rxn01480_c), EC 1.1.1.31
   NAD + 3-Hydroxyisobutyrate <=> NADH + H+ + 3-Oxo-2-methylpropanoate  (cytosol)
   Genes: 557436_._4_._peg_._108

219. Dihydrolipoamide:NAD+ oxidoreductase (rxn01241_c), EC 1.8.1.4
   NAD + Dihydrolipoamide <=> NADH + H+ + Lipoamide  (cytosol)
   Genes: 557436_._4_._peg_._649 or 557436_._4_._peg_._183

220. diacylglycerol kinase (n-C12:0) (rxn08294_c), EC 2.7.1.107
   ATP + 1,2-Diacyl-sn-glycerol didodecanoyl <=> ADP + 1,2-didodecanoyl-sn-glycerol 3-phosphate  (cytosol)
   Genes: 557436_._4_._peg_._751

221. CDP-diacylglycerol synthetase (n-C12:0) (rxn08306_c), EC 2.7.7.41
   CTP + 1,2-didodecanoyl-sn-glycerol 3-phosphate <=> PPi + H+ + CDP-1,2-didodecanoylglycerol  (cytosol)
   Genes: 557436_._4_._peg_._702

222. glucosyltransferase III (LPS core synthesis) (rxn08620_c)
   UDP-glucose + glucosyl-galactosyl-glucosyl-inner core oligosaccharide lipid A <=> UDP + glucosyl-glucosyl-galactosyl-glucosyl-inner core oligosaccharide lipid A  (cytosol)
   Genes: 557436_._4_._peg_._945

223. 8-methyl-trans-non-2-enoyl-ACP:NAD+ oxidoreductase (A-specific) (rxn05447_c), EC 1.3.1.0
   NADH + H+ + 8-methyl-trans-non-2-enoyl-ACP => NAD + 8-methyl-nonanoyl-ACP  (cytosol)
   Genes: 557436_._4_._peg_._988

224. 8-methyl-nonanoyl-ACP:malonyl-[acyl-carrier-protein] C-acyltransferase (decarboxylating) (rxn05421_c), EC 2.3.1.0
   Malonyl-acyl-carrierprotein- + 8-methyl-nonanoyl-ACP => CO2 + ACP + 10-methyl-3-oxo-undecanoyl-ACP  (cytosol)
   Genes: 557436_._4_._peg_._994 and 557436_._4_._peg_._998

225. Undecaprenyl-diphospho-N-acetylmuramoyl-(N-acetylglucosamine)- (rxn03409_c), EC 6.3.1.2
   ATP + NH3 + Undecaprenyl-diphospho-N-acetylmuramoyl--N-acetylglucosamine-L-ala-D-glu-meso-2-6-diaminopimeloyl-D-ala-D-ala => ADP + Phosphate + H+ + Undecaprenyl-diphospho-N-acetylmuramoyl-(N-acetylglucosamine)-L-alanyl-D-glutaminyl-meso-2,6-diaminopimeloyl-D-alanyl-D-alanine  (cytosol)
   Genes: 557436_._4_._peg_._1215

226. adenylate kinase (Inorganic triphosphate) (rxn10052_c)
   AMP + Triphosphate <=> ADP + PPi  (cytosol)
   Genes: 557436_._4_._peg_._1477

227. rxn04133 (rxn04133_c)
   H2O + 5-Hydroxyisourate => CO2 + H+ + Allantoin  (cytosol)

228. Acetamide amidohydrolase (rxn00231_c), EC 3.5.1.4
   H2O + Acetamide => NH3 + Acetate  (cytosol)
   Genes: 557436_._4_._peg_._357

229. hydrogen peroxide reductase (thioredoxin) (rxn09296_c), EC 1.11.1.-
   H2O2 + trdrd => 2 H2O + trdox  (cytosol)
   Genes: Thioredoxin or Thioredoxin

230. trans-Octodec-2-enoyl-ACP:NAD+ oxidoreductase (A-specific) (rxn05464_c), EC 1.3.1.0
   NADH + H+ + trans-Octodec-2-enoyl-ACP => NAD + Octodecanoyl-ACP  (cytosol)
   Genes: 557436_._4_._peg_._988

231. isotetradecanoyl-Diacylglycerol kinase (rxn10255_c), EC 2.7.1.107
   ATP + 1,2-Diisotetradecanoyl-sn-glycerol <=> ADP + 1,2-diisotetradecanoyl-sn-glycerol 3-phosphate  (cytosol)
   Genes: 557436_._4_._peg_._751

232. isotetradecanoyl-phosphatidate cytidylyltransferase (rxn10222_c), EC 2.7.7.41
   CTP + 1,2-diisotetradecanoyl-sn-glycerol 3-phosphate <=> PPi + H+ + CDP-1,2-diisotetradecanoylglycerol  (cytosol)
   Genes: 557436_._4_._peg_._702

233. rxn06759 (rxn06759_c), EC 2.4.99.8
   CMP-N-acetylneuraminate + GM1 <=> CMP + H+ + GD1b  (cytosol)
   Genes: 557436_._4_._peg_._1192

234. diacylglycerol kinase (n-C14:0) (rxn08295_c), EC 2.7.1.107
   ATP + 1,2-Diacyl-sn-glycerol ditetradecanoyl <=> ADP + 1,2-ditetradecanoyl-sn-glycerol 3-phosphate  (cytosol)
   Genes: 557436_._4_._peg_._751

235. CDP-diacylglycerol synthetase (n-C14:0) (rxn08307_c), EC 2.7.7.41
   CTP + 1,2-ditetradecanoyl-sn-glycerol 3-phosphate <=> PPi + H+ + CDP-1,2-ditetradecanoylglycerol  (cytosol)
   Genes: 557436_._4_._peg_._702

236. 2-dehydropantoate formaldehyde-lyase (3-methyl-2-oxobutanoate-forming) (rxn00905_c), EC 2.1.2.11, 4.1.2.12
   2-Dehydropantoate <=> Formaldehyde + 3-Methyl-2-oxobutanoate  (cytosol)
   Genes: 557436_._4_._peg_._150

237. formaldehyde:NAD+ oxidoreductase (mycothiol-formylating) (rxn03618_c), EC 1.2.1.-, 1.2.1.66
   NAD + Formaldehyde + Mycothiol <=> NADH + H+ + S-Formylmycothiol  (cytosol)
   Genes: 557436_._4_._peg_._633

238. diacylglycerol kinase (n-C16:1) (rxn08298_c), EC 2.7.1.107
   ATP + 1,2-Diacyl-sn-glycerol dihexadec-9-enoyl <=> ADP + 1,2-dihexadec-9-enoyl-sn-glycerol 3-phosphate  (cytosol)
   Genes: 557436_._4_._peg_._751

239. CDP-diacylglycerol synthetase (n-C16:1) (rxn08310_c), EC 2.7.7.41
   CTP + 1,2-dihexadec-9-enoyl-sn-glycerol 3-phosphate <=> PPi + H+ + CDP-1,2-dihexadec-9-enoylglycerol  (cytosol)
   Genes: 557436_._4_._peg_._702

240. (S)-2-methylbutanoyl-CoA:oxygen 2,3-oxidoreductase (rxn02268_c), EC 1.3.99.2
   2 H2O + 2 Tiglyl-CoA => O2 + 2 2-Methylbutyryl-CoA  (cytosol)

241. Adenosine 3',5'-bisphosphate 3'-phosphohydrolase (rxn00137_c), EC 3.1.3.7
   H2O + Adenosine 3-5-bisphosphate => Phosphate + AMP  (cytosol)

242. stearoyl-UDP-glucosyltransferase (monoglucosyl) (rxn10282_c)
   UDP-glucose + 1,2-Diacyl-sn-glycerol dioctadecanoyl => UDP + Monoglucosyl-1,2 distearoylglycerol  (cytosol)

243. stearoyl-UDP-glucosyltransferase (diglucosyl) (rxn10273_c)
   UDP-glucose + Monoglucosyl-1,2 distearoylglycerol => UDP + Diglucosyl-1,2 distearoylglycerol  (cytosol)

244. stearoyl-lipoteichoic acid synthesis (n=24), linked, unsubstituted (rxn10291_c), EC 2.7.8.12
   24 CDPglycerol + Diglucosyl-1,2 distearoylglycerol => 24 CMP + 24 H+ + Stearoyllipoteichoic acid (n=24), linked, unsubstituted  (cytosol)

245. stearoyl-lipoteichoic acid synthesis (n=24), linked, glucose substituted (rxn10300_c), EC 2.4.1.52
   24 UDP-glucose + Stearoyllipoteichoic acid (n=24), linked, unsubstituted <=> 24 UDP + Stearoyllipoteichoic acid (n=24), linked, glucose substituted  (cytosol)
   Genes: 557436_._4_._peg_._84 or 557436_._4_._peg_._85

246. stearoyl-lipoteichoic acid synthesis (n=24), unlinked, D-alanine substituted (rxn10318_c)
   24 ATP + 24 D-Alanine + Stearoyllipoteichoic acid (n=24), linked, unsubstituted => 24 PPi + 24 AMP + 48 H+ + Stearoyllipoteichoic acid (n=24), linked, D-alanine substituted  (cytosol)
   Genes: 557436_._4_._peg_._258

247. stearoyl-lipoteichoic acid synthesis (n=24), linked, N-acetylglucosamine substituted (rxn10309_c), EC 2.7.8.-
   24 UDP-N-acetylglucosamine + Stearoyllipoteichoic acid (n=24), linked, unsubstituted => 24 UDP + Stearoyllipoteichoic acid (n=24), linked, N-acetyl-D-glucosamine  (cytosol)

248. acyl-CoA dehydrogenase (isovaleryl-CoA) (rxn13659_c), EC 1.3.99.10
   NADH + H+ + Dimethylacryloyl-CoA => NAD + Isovaleryl-CoA  (cytosol)

249. 2-octaprenylphenol hydroxylase (rxn12225_c)
   O2 + 2 2-Octaprenylphenol => 2 2-Octaprenyl-6-hydroxyphenol  (cytosol)

250. CDP-glycerol:poly(glycerophosphate) glycerophosphotransferase (rxn10192_c), EC 2.7.8.12
   45 CDPglycerol + N-Acetyl-beta-D-mannosaminyl-1,4-N-acetyl-D- glucosaminyldiphosphoundecaprenol => 45 CMP + 45 H+ + Prenol-45n teichoic acid  (cytosol)

251. Poly(glycerol-phosphate) alpha-glucosyltransferase (rxn10193_c), EC 2.4.1.52
   45 UDP-glucose + Prenol-45n teichoic acid <=> 45 UDP + Prenol-45n teichoic acid-glucose substituted  (cytosol)
   Genes: 557436_._4_._peg_._84 or 557436_._4_._peg_._85

252. D-alanine-poly(phosphoribitol) ligase (rxn10191_c), EC 6.1.1.13
   45 ATP + 45 D-Alanine + Prenol-45n teichoic acid => 45 PPi + 45 AMP + 90 H+ + Prenol-45n teichoic acid-alanine substituted  (cytosol)
   Genes: 557436_._4_._peg_._258 and 557436_._4_._peg_._260 and 557436_._4_._peg_._261

253. isoheptadecanoyl-UDP-glucosyltransferase (monoglucosyl) (rxn10283_c)
   UDP-glucose + 1,2-Diisoheptadecanoyl-sn-glycerol => UDP + Monoglucosyl-1,2 diisoheptadecanoylglycerol  (cytosol)

254. isoheptadecanoyl-UDP-glucosyltransferase (diglucosyl) (rxn10274_c)
   UDP-glucose + Monoglucosyl-1,2 diisoheptadecanoylglycerol => UDP + Diglucosyl-1,2 diisoheptadecanoylglycerol  (cytosol)

255. isoheptadecanoyl-lipoteichoic acid synthesis (n=24), linked, unsubstituted (rxn10292_c), EC 2.7.8.12
   24 CDPglycerol + Diglucosyl-1,2 diisoheptadecanoylglycerol => 24 CMP + 24 H+ + Isoheptadecanoyllipoteichoic acid (n=24), linked, unsubstituted  (cytosol)

256. isoheptadecanoyl-lipoteichoic acid synthesis (n=24), linked, glucose substituted (rxn10301_c), EC 2.4.1.52
   24 UDP-glucose + Isoheptadecanoyllipoteichoic acid (n=24), linked, unsubstituted <=> 24 UDP + Isoheptadecanoyllipoteichoic acid (n=24), linked, glucose substituted  (cytosol)
   Genes: 557436_._4_._peg_._84 or 557436_._4_._peg_._85

257. isoheptadecanoyl-lipoteichoic acid synthesis (n=24), unlinked, D-alanine substituted (rxn10319_c)
   24 ATP + 24 D-Alanine + Isoheptadecanoyllipoteichoic acid (n=24), linked, unsubstituted => 24 PPi + 24 AMP + 48 H+ + Isoheptadecanoyllipoteichoic acid (n=24), linked, D-alanine substituted  (cytosol)
   Genes: 557436_._4_._peg_._258

258. isoheptadecanoyl-lipoteichoic acid synthesis (n=24), linked, N-acetylglucosamine substituted (rxn10310_c), EC 2.7.8.-
   24 UDP-N-acetylglucosamine + Isoheptadecanoyllipoteichoic acid (n=24), linked, unsubstituted => 24 UDP + Isoheptadecanoyllipoteichoic acid (n=24), linked, N-acetyl-D-glucosamine  (cytosol)

259. Lysophospholipase L2 (2-acylglycerophosphoethanolamine, n-C18:0) (rxn08843_c), EC 3.1.1.5
   H+ + Glycerophosphoethanolamine + ocdca => H2O + 2-Acyl-sn-glycero-3-phosphoethanolamine (n-C18:0)  (cytosol)

260. Phospholipase A1 (phosphatidylethanolamine, n-C18:0) (periplasm) (rxn09135_c), EC 3.1.1.32
   H+ + ocdca + 2-Acyl-sn-glycero-3-phosphoethanolamine (n-C18:0) => H2O + phosphatidylethanolamine dioctadecanoyl  (cytosol)

261. trans-hexaprenyltranstransferase (rxn03891_c), EC 2.5.1.-, 2.5.1.30
   Isopentenyldiphosphate + all-trans-Hexaprenyl diphosphate => PPi + H+ + all-trans-Heptaprenyl diphosphate  (cytosol)

262. rxn12008 (rxn12008_c), EC 2.5.1.-
   Isopentenyldiphosphate + all-trans-Heptaprenyl diphosphate => PPi + H+ + Farnesylfarnesylgeraniol  (cytosol)

263. Lysophospholipase L1 (2-acylglycerophosphoglycerol, n-C18:0) (periplasm) (rxn08815_c), EC 3.1.1.5
   H+ + ocdca + Glycerophosphoglycerol => H2O + 1-Acyl-sn-glycero-3-phosphoglycerol octadecanoyl  (cytosol)

264. Phospholipase A2 (phosphatidylglycerol, n-C18:0) (periplasm) (rxn09163_c), EC 3.1.1.4
   H+ + ocdca + 1-Acyl-sn-glycero-3-phosphoglycerol octadecanoyl => H2O + Phosphatidylglycerol dioctadecanoyl  (cytosol)

265. stearoyl-cardiolipin synthase (rxn10336_c)
   2 Phosphatidylglycerol dioctadecanoyl => Glycerol + Stearoylcardiolipin (B. subtilis)  (cytosol)

266. 2-octaprenyl-6-methoxyphenol hydroxylase (rxn12224_c)
   O2 + 2-Octaprenyl-6-methoxyphenol => H2O + 2-Octaprenyl-6-methoxy-1,4-benzoquinone  (cytosol)

267. anteisoheptadecanoyl-UDP-glucosyltransferase (monoglucosyl) (rxn10284_c)
   UDP-glucose + 1,2-Dianteisoheptadecanoyl-sn-glycerol => UDP + Monoglucosyl-1,2 dianteisoheptadecanoylglycerol  (cytosol)

268. anteisoheptadecanoyl-UDP-glucosyltransferase (diglucosyl) (rxn10275_c)
   UDP-glucose + Monoglucosyl-1,2 dianteisoheptadecanoylglycerol => UDP + Diglucosyl-1,2 dianteisoheptadecanoylglycerol  (cytosol)

269. anteisoheptadecanoyl-lipoteichoic acid synthesis (n=24), linked, unsubstituted (rxn10293_c), EC 2.7.8.12
   24 CDPglycerol + Diglucosyl-1,2 dianteisoheptadecanoylglycerol => 24 CMP + 24 H+ + Anteisoheptadecanoyllipoteichoic acid (n=24), linked, unsubstituted  (cytosol)

270. anteisoheptadecanoyl-lipoteichoic acid synthesis (n=24), linked, glucose substituted (rxn10302_c), EC 2.4.1.52
   24 UDP-glucose + Anteisoheptadecanoyllipoteichoic acid (n=24), linked, unsubstituted <=> 24 UDP + Anteisoheptadecanoyllipoteichoic acid (n=24), linked, glucose substituted  (cytosol)
   Genes: 557436_._4_._peg_._84 or 557436_._4_._peg_._85

271. anteisoheptadecanoyl-lipoteichoic acid synthesis (n=24), unlinked, D-alanine substituted (rxn10320_c)
   24 ATP + 24 D-Alanine + Anteisoheptadecanoyllipoteichoic acid (n=24), linked, unsubstituted => 24 PPi + 24 AMP + 48 H+ + Anteisoheptadecanoyllipoteichoic acid (n=24), linked, D-alanine substituted  (cytosol)
   Genes: 557436_._4_._peg_._258

272. anteisoheptadecanoyl-lipoteichoic acid synthesis (n=24), linked, N-acetylglucosamine substituted (rxn10311_c), EC 2.7.8.-
   24 UDP-N-acetylglucosamine + Anteisoheptadecanoyllipoteichoic acid (n=24), linked, unsubstituted => 24 UDP + Anteisoheptadecanoyllipoteichoic acid (n=24), linked, N-acetyl-D-glucosamine  (cytosol)

273. TECA4S (rxn10197_c)
   H2O + 30 UDP-glucose + 30 UDP-N-acetyl-D-galactosamine => 30 UDP + 30 H+ + 30 UMP + tcam  (cytosol)

274. biotin-carboxyl-carrier-protein:carbon-dioxide ligase (ADP-forming) (rxn06672_c), EC 6.3.4.14
   ATP + H2CO3 + Holo-[carboxylase] <=> ADP + Phosphate + H+ + Carboxybiotin-carboxyl-carrier protein  (cytosol)
   Genes: 557436_._4_._peg_._748 and 557436_._4_._peg_._991 and 557436_._4_._peg_._993

275. Acetyl-CoA:carbon-dioxide ligase (ADP-forming) (rxn06673_c), EC 6.4.1.2
   Acetyl-CoA + Carboxybiotin-carboxyl-carrier protein => Malonyl-CoA + Holo-[carboxylase]  (cytosol)
   Genes: 557436_._4_._peg_._989 and 557436_._4_._peg_._990

276. S-Adenosyl-L-methionine:unsaturated-phospholipid methyltransferase (methenylating) (rxn06372_c), EC 2.1.1.16
   S-Adenosyl-L-methionine + Phospholipid olefinic fatty acid <=> S-Adenosyl-homocysteine + H+ + Phospholipid methylene fatty acid  (cytosol)
   Genes: 557436_._4_._peg_._1091

277. S-adenosylmethione:2-demthylmenaquinone methyltransferase (menaquinone 7) (rxn13661_c)
   S-Adenosyl-homocysteine + H+ + Menaquinone 7 => S-Adenosyl-L-methionine + 2dmmq7  (cytosol)

278. 1,4-dihydroxy-2-naphthoate octaprenyltransferase (rxn05267_c)
   NADH + CO2 + PPi + H+ + 2dmmq7 => NAD + 1-4-Dihydroxy-2-naphthoate + all-trans-Heptaprenyl diphosphate  (cytosol)